Fructose and mannose metabolism in Borrelia duttonii Ly
Subsystem of 412419.20 (emmamglass/PATHGENN), a genome-scale metabolic model of Borrelia duttonii Ly. It holds 9 reactions and 11 genes.
The model file names no subsystems; reactions are grouped by the subsystem or pathway that their identifiers have in BiGG, VMH, KEGG or MetaCyc, so a group may be only a fragment of its pathway.
Identifiers like ccb:Clocel_0076 are KEGG genes, often of other species, which seem to stand in for this genome's matching genes.

reaction | equation | compartment | EC | gene rule | PMID
Protein-N(pai)-phosphohistidine:sugar N(pai)-phosphotransferase | D-Fructose + Protein N-pros-phosphohistidine ⇌ D-fructose-1-phosphate + Protein histidine | cytosol | 2.7.1.69 | ccb:Clocel_0076 or bdu:BDU_402 or bdu:BDU_633 | -
D-Fructose 1-phosphate D-glyceraldehyde-3-phosphate-lyase | D-fructose-1-phosphate ⇌ D-Glyceraldehyde + Glycerone-phosphate | cytosol | 4.1.2.13 | bdu:BDU_443 | -
Fructose-1-Phosphate Kinase | ATP + D-fructose-1-phosphate ⇌ ADP + H+ + D-fructose-1,6-bisphosphate | cytosol | 2.7.1.56 | bdu:BDU_634 | -
Protein-N(pai)-phosphohistidine:sugar N(pai)-phosphotransferase | D-Mannitol + Protein N-pros-phosphohistidine ⇌ 1-O-phosphonato-D-mannitol + Protein histidine | cytosol | 2.7.1.69 | dat:HRM2_08670 | -
D-Mannose 6-phosphate 1,6-phosphomutase | D-Mannose1-phosphate ⇌ D-mannose-6-phosphate | cytosol | 5.4.2.8 | bdu:BDU_848 | -
D-mannose-6-phosphate aldose-ketose-isomerase | D-mannose-6-phosphate ⇌ 6-O-phosphonato-beta-D-fructofuranose | cytosol | 5.3.1.8 | bdu:BDU_401 | -
Diphosphate:Beta-D-Fructose-6-Phosphate 1-Phosphotransferase | PPi + 6-O-phosphonato-beta-D-fructofuranose ⇌ 1,6-di-O-phosphonato-beta-D-fructofuranose + Phosphate + H+ | cytosol | 2.7.1.90 | bdu:BDU_26 | -
Mannose-1-Phosphate Guanylyltransferase | GTP + D-Mannose1-phosphate → GDP-mannose + PPi | cytosol | 2.7.7.13 | ful:C4N20_04100 | -
D-Allose-6-Phosphate Aldose-Ketose-Isomerase | D-Allose 6-phosphate ⇌ Allulose 6-phosphate | cytosol | 5.3.1.- | pcay:FRD00_24375 | -